AGORA2 Escherichia coli DEC4F: genome-scale metabolic model of Escherichia coli DEC4F (version 2.01)
AGORA2 reconstructs the metabolism of human-associated microbes: drafts from KBase/ModelSEED refined with the DEMETER pipeline (Heinken et al. 2023, PMID 36658342).

The model has 3566 reactions, 3123 metabolites and 1356 genes. Metabolites by compartment: cytosol 2015, extracellular space 554, periplasm 554.

Subsystems (reactions, genes):
- Transport, periplasmatic: 1136, 0
- Exchange/demand reaction: 574, 115
- Glycerophospholipid metabolism: 205, 73
- Drug metabolism: 184, 4
- Fatty acid synthesis: 132, 14
- Nucleotide interconversion: 85, 73
- Arginine and proline metabolism: 44, 62
- Cell wall biosynthesis: 39, 37
- Reactions with no subsystem: 39, 21
- Glycolysis/gluconeogenesis: 38, 59
- Xenobiotics metabolism: 36, 39
- Pyruvate metabolism: 35, 69
- Fructose and mannose metabolism: 33, 53
- Valine, leucine, and isoleucine metabolism: 32, 37
- Phenylalanine metabolism: 32, 35
- Methionine and cysteine metabolism: 30, 41
- Lipopolysaccharide biosynthesis: 30, 33
- Folate metabolism: 29, 32
- Ubiquinone and other terpenoid-quinone biosynthesis: 28, 18
- Pentose and glucuronate interconversions: 27, 43
- Pentose phosphate pathway: 26, 34
- Starch and sucrose metabolism: 26, 27
- Citric acid cycle: 24, 36
- Flavonoid, isoflavonoid, and polyphenol metabolism: 24, 21
- Pyrimidine synthesis: 23, 22
- Lysine metabolism: 21, 22
- Fatty acid oxidation: 21, 24
- Glycine, serine, alanine, and threonine metabolism: 21, 33
- Vitamin B12 metabolism: 20, 15
- NAD metabolism: 20, 24
- Terpenoid backbone biosynthesis: 20, 17
- Biotin metabolism: 19, 13
- Propanoate metabolism: 18, 31
- Tryptophan metabolism: 18, 27
- Aminosugar metabolism: 18, 30
- Peptide metabolism: 18, 11
- Pyrimidine catabolism: 16, 18
- Glyoxylate and dicarboxylate metabolism: 16, 37
- Purine catabolism: 16, 21
- Miscellaneous: 16, 31
- Histidine metabolism: 16, 20
- Vitamin B6 metabolism: 15, 22
- Vitamin B2 metabolism: 15, 20
- Thiamine metabolism: 15, 22
- Galactose metabolism: 15, 21
- Alanine and aspartate metabolism: 14, 19
- CoA synthesis: 13, 13
- Purine synthesis: 13, 13
- Sphingolipid metabolism: 13, 8
- Glutathione metabolism: 12, 24
- Glutamate metabolism: 12, 20
- Sulfur metabolism: 12, 21
- Inositol phosphate metabolism: 11, 10
- Tyrosine metabolism: 9, 15
- Urea cycle: 9, 18
- Heme synthesis: 9, 11
- Ascorbate and aldarate metabolism: 8, 12
- Butanoate metabolism: 8, 7
- Beta-alanine metabolism: 8, 18
- N-glycan degradation: 8, 9
- Nitrogen metabolism: 7, 6
- Bile acid metabolism: 6, 2
- Plant polysaccharide degradation: 6, 5
- Nucleotide sugar metabolism: 6, 11
- Others: 6, 8
- Methane metabolism: 5, 6
- O-glycan degradation: 5, 3
- Naphthalene degradation: 5, 3
- Aminobenzoate degradation: 4, 7
- Nucleotide salvage pathway: 4, 6
- Phenylpropanoid biosynthesis: 4, 2
- Cholesterol metabolism: 4, 5
- Squalene and cholesterol synthesis: 4, 7
- Geraniol degradation: 4, 8
- Vitamin A metabolism: 4, 9
- Fluorobenzoate degradation: 3, 1
- Benzoate degradation: 3, 2
- Tetrahydrobiopterin metabolism: 3, 2
- Primary amine metabolism: 3, 4
- Fatty acid biosynthesis: 3, 2
- Taurine and hypotaurine metabolism: 3, 6
- ROS detoxification: 3, 11
- Unassigned: 3, 7
- Polycyclic aromatic hydrocarbon degradation: 2, 1
- Zeatin biosynthesis: 2, 2
- Toluene degradation: 2, 3
- Atrazine degradation: 2, 2
- Oxidative phosphorylation: 2, 3
- Steroid metabolism: 2, 4
- Biosynthesis of siderophore group nonribosomal peptides: 2, 3
- Polyketide sugar unit biosynthesis: 2, 2
- Diterpenoid biosynthesis: 2, 1
- tRNA Charging: 2, 3
- Bile acid synthesis: 2, 7
- Histone phosphorylation: 2, 5
- Limonene and pinene degradation: 2, 2
- CoA catabolism: 2, 3
- Isoquinoline alkaloid biosynthesis: 2, 3
- Selenoamino acid metabolism: 2, 4
- Carbon fixation pathways in prokaryotes: 1, 4
- Glycine, serine and threonine metabolism: 1, 1
- Transport, extracellular: 1, 0
- C5-branched dibasic acid metabolism: 1, 2
- Nicotine degradation: 1, 1
- Heparan sulfate degradation: 1, 2
- Glycosphingolipid metabolism: 1, 2
- Arachidonic acid metabolism: 1, 2
- D-Arginine and D-ornithine metabolism: 1, 2
- Cyanoamino acid metabolism: 1, 2
- Lipoate metabolism: 1, 1
- Carbon fixation in photosynthetic organisms: 1, 1